AGORA 1.03 Citrobacter freundii ATCC 8090 = MTCC 1658: Sulfur metabolism
Organism: Citrobacter freundii ATCC 8090 = MTCC 1658
13 reactions and 18 genes.

- Menaquinol 8 + Phosphoadenosine phosphosulfate -> 2 H+ + Menaquinone 8 + adenosine 3,5-bismonophosphate(4-) + Sulfite in the cytosol. Adenosine phosphosulfate reductase (Menaquinol), encoded by 1006003.3.peg.3370.
- hydrogen cyanide + thiosulfate(2-) <-> H+ + Sulfite + thiocyanate in the cytosol. Thiosulfate Sulfurtransferase, encoded by g.23271.CDS.1372.
- 2-Demethylmenaquinol 8 [cytosol] + Dimethyl sulfoxide [extracellular space] -> 2-Demethylmenaquinone 8 [cytosol] + Dimethyl sulfide [extracellular space] + H2O [extracellular space]. Dimethyl sulfoxide reductase (2-demethylmenaquinone), encoded by 1006003.3.peg.1028 and 1006003.3.peg.1029 and 1006003.3.peg.1030.
- Dimethyl sulfoxide [extracellular space] + Menaquinol 8 [cytosol] -> Dimethyl sulfide [extracellular space] + H2O [extracellular space] + Menaquinone 8 [cytosol]. Dimethyl sulfoxide reductase (Menaquinol), encoded by 1006003.3.peg.1028 and 1006003.3.peg.1029 and 1006003.3.peg.1030.
- ATP + GTP + H2O + sulfate -> 5-adenylyl sulfate(2-) + GDP + phosphate + Diphosphate in the cytosol. Sulfate adenyltransferase (EC 2.7.7.4), encoded by 1006003.3.peg.3367 or 1006003.3.peg.3368 or 1006003.3.peg.4685.
- 2-Oxoglutarate + O2 + Taurine -> Aminoacetaldehyde + CO2 + H+ + Sulfite + Succinate in the cytosol. Taurine dioxygenase (EC 1.14.11.17), encoded by g.23271.CDS.2047.
- Reduced FMN + O2 + Taurine -> Aminoacetaldehyde + FMN + H2O + H+ + Sulfite in the cytosol. FMN-dependent monooxygenase taurine, encoded by g.23271.CDS.317.
- 2-Demethylmenaquinol 8 [cytosol] + Tetrathionate [extracellular space] -> 2-Demethylmenaquinone 8 [cytosol] + 2 H+ [cytosol] + 2 thiosulfate(2-) [extracellular space]. Tetrathionate reductase (2-demethylmenaquinone), encoded by 1006003.3.peg.741 and 1006003.3.peg.742 and 1006003.3.peg.743.
- 2-Demethylmenaquinol 8 [cytosol] + thiosulfate(2-) [extracellular space] -> 2-Demethylmenaquinone 8 [cytosol] + Hydrogen sulfide [extracellular space] + Sulfite [extracellular space]. Thiosulfate reductase (2-demethylmenaquinone), encoded by 1006003.3.peg.2385 and 1006003.3.peg.2386 and 1006003.3.peg.2387.
- Menaquinol 8 [cytosol] + thiosulfate(2-) [extracellular space] -> Hydrogen sulfide [extracellular space] + Menaquinone 8 [cytosol] + Sulfite [extracellular space]. Thiosulfate reductase (Menaquinol), encoded by 1006003.3.peg.2385 and 1006003.3.peg.2386 and 1006003.3.peg.2387.
- Menaquinol 8 [cytosol] + Tetrathionate [extracellular space] -> 2 H+ [cytosol] + Menaquinone 8 [cytosol] + 2 thiosulfate(2-) [extracellular space]. Tetrathionate reductase (Menaquinol), encoded by 1006003.3.peg.741 and 1006003.3.peg.742 and 1006003.3.peg.743.
- H2O + Phosphoadenosine phosphosulfate + Reduced thioredoxin -> AMP + 2 H+ + phosphate + Sulfite + Oxidized thioredoxin in the cytosol. AMP,sulfite:thioredoxin-disulfide oxidoreductase(adenosine-5-phosphosulfate-forming), encoded by g.23271.CDS.3364.
- H+ + NADPH + Oxidized thioredoxin <-> NADP+ + Reduced thioredoxin in the cytosol. Thioredoxin reductase (EC 1.8.1.9), encoded by g.23271.CDS.1796.